A KEGG organism pathway
Organism: Bifidobacterium longum subsp. longum JCM 1217 (Prokaryotes > Bacteria > Actinomycetota > Bifidobacterium)
Genes are placed on KEGG's reference pathway by orthology. The organism may not use every step.

[Reactions]
* Enzyme N6-(dihydrolipoyl)lysine => Enzyme N6-(lipoyl)lysine. Enzyme N6-(dihydrolipoyl)lysine + NAD+ <=> Enzyme N6-(lipoyl)lysine + NADH + H+ (R07618, EC 1.8.1.4). Catalysed by dihydrolipoyl dehydrogenase: BLLJ_0550.
* 4-Trimethylammoniobutanal => 4-Trimethylammoniobutanoate. 4-Trimethylammoniobutanal + NAD+ + H2O <=> 4-Trimethylammoniobutanoate + NADH + H+ (R03283, EC 1.2.1.3). Catalysed by aldehyde dehydrogenase (NAD+): BLLJ_0488.

The pathway described above: Lysine degradation - Bifidobacterium longum subsp. longum JCM 1217
KEGG pathway blm00310
Class: Metabolism > Amino acid metabolism
